SRR9222102.asm1 (Gibbons-Lab/2021_microbiome_course_data): Methylglyoxal Metabolism
Organism: an organism or community that the file does not name
5 reactions and 7 genes.
The model file names no subsystems; reactions are grouped by the subsystem or pathway that their identifiers have in BiGG, VMH, KEGG or MetaCyc, so a group may be only a fragment of its pathway.

- Dihydroxyacetone phosphate => Methylglyoxal + Phosphate in the cytosol. Methylglyoxal synthase (EC 4.2.3.3), spontaneous (no gene).
- H+ + Methylglyoxal + NADPH => Acetol cytosol + NADP+ in the cytosol. Aldose reductase (methylglyoxal) (EC 1.1.1.-), encoded by k141_12_44 or k141_2_69 or k141_34_69 or k141_72_327.
- H+ + Methylglyoxal + NADH => D-Lactaldehyde + NAD+ in the cytosol. D-Lactaldehyde:NAD+ 1-oxidoreductase (EC 1.1.1.78, 1.1.1.79), encoded by k141_72_243.
- H+ + D-Lactaldehyde + NADH <=> (R)-Propane-1,2-diol + NAD+ in the cytosol. Lacaldehyde reductase (R-propane-1,2-diol forming) (EC 1.1.1.77), no gene assigned.
- Reduced glutathione + Methylglyoxal => (R)-S-Lactoylglutathione in the cytosol. Lactoylglutathione lyase (EC 4.4.1.5), encoded by k141_21_81 or k141_70_28.

Genes: k141_12_44, k141_2_69, k141_34_69, k141_72_327, k141_72_243, k141_21_81, k141_70_28